Citric acid cycle in Escherichia coli KTE170
Subsystem of AGORA2 Escherichia coli KTE170, a genome-scale metabolic model of Escherichia coli KTE170, version 2.01. It holds 26 reactions and 41 genes.

reaction | equation | compartment | EC | gene rule | PMID
aconitase (half-reaction A, Citrate hydro-lyase) | Citrate <-> cis-Aconitate + H2O | cytosol | 4.2.1.3 | A31O_RS21450 or (A31O_RS14955 and A31O_RS14955) | -
aconitase (half-reaction B, Isocitrate hydro-lyase) | cis-Aconitate + H2O <-> Isocitrate | cytosol | 4.2.1.3 | A31O_RS21450 or (A31O_RS14955 and A31O_RS14955) | -
isocitrate dehydrogenase NAD irreversible | Isocitrate + NAD+ -> 2-Oxoglutarate + CO2 + NADH | cytosol | - | - | -
2-oxoglutarate dehydrogenase | 2-Oxoglutarate + H+ + Thiamine diphosphate -> 3-Carboxy-1-hydroxypropyl-ThPP + CO2 | cytosol | 1.2.4.2 | 1182737.3.1414_11.peg or 1182737.3.1415_12.peg or 1182737.3.712_13.peg | -
3-Carboxy-1-hydroxypropyl-ThPP:lipoamide | 3-Carboxy-1-hydroxypropyl-ThPP + lipoamide <-> S-Succinyldihydrolipoamide + Thiamine diphosphate | cytosol | 1.2.4.2 | 1182737.3.1414_11.peg or 1182737.3.1415_12.peg or 1182737.3.712_13.peg | -
Isocitrate Dehydrogenase (NADP) | Isocitrate + NADP+ -> 2-Oxoglutarate + CO2 + NADPH | cytosol | 1.1.1.42 | 1182737.3.1839_7.peg or 1182737.3.1902_7.peg | -
Isocitrate lyase | Isocitrate -> glyoxylate + Succinate | cytosol | 4.1.3.1 | 1182737.3.123_41.peg | -
succinate dehydrogenase | FAD + Succinate -> FADH2 + Fumarate | cytosol | - | - | -
fumarate reductase | Fumarate + Menaquinol 8 -> Menaquinone 8 + Succinate | cytosol | 1.3.99.1 | 1182737.3.271_26.peg or 1182737.3.272_24.peg | -
Malate dehydrogenase (menaquinone 8 as acceptor) | L-malate + Menaquinone 8 -> Menaquinol 8 + Oxaloacetate | cytosol | 1.1.5.4 | 1182737.3.3177_40.peg | -
Malate Dehydrogenase | L-malate + NAD+ <-> H+ + NADH + Oxaloacetate | cytosol | 1.1.1.299, 1.1.1.37 | 1182737.3.1496_38.peg or 1182737.3.4071_38.peg or 1182737.3.4290_38.peg | -
ITP oxaloacetate carboxy lyase adding ITP phosphoenolpyruvate forming, irreversible | ITP(3-) + Oxaloacetate -> CO2 + IDP(3-) + Phosphoenolpyruvate | cytosol | - | WP_000050153.1 or A31O_RS02470 | -
Oxaloacetate synthase, reversible | Citrate + CoA + H+ <-> Acetyl-CoA + H2O + Oxaloacetate | cytosol | 2.3.3.1, 2.3.3.3, 4.1.3.7 | 1182737.3.1408.peg | -
phosphoenolpyruvate carboxykinase | ATP + Oxaloacetate -> ADP + CO2 + Phosphoenolpyruvate | cytosol | 4.1.1.49 | A31O_RS03870 | -
succinate dehydrogenase (irreversible) (menaquinone8) | Menaquinone 8 + Succinate -> Fumarate + Menaquinol 8 | cytosol | - | 1182737.3.1410_29.peg or 1182737.3.1411_33.peg | -
fumarate reductase | 2-Demethylmenaquinol 8 + Fumarate -> 2-Demethylmenaquinone 8 + Succinate | cytosol | 1.3.99.1 | 1182737.3.271_26.peg or 1182737.3.272_24.peg | -
succinate dehydrogenase (irreversible) | Ubiquinone-8 + Succinate -> Fumarate + Ubiquinol-8 | cytosol | 1.3.5.2 | 1182737.3.1410_29.peg or 1182737.3.1411_33.peg | -
fumarate reductase | Fumarate + Ubiquinol-8 -> Ubiquinone-8 + Succinate | cytosol | 1.3.99.1 | - | -
succinyl-CoA synthetase (ADP-forming) | ATP + CoA + Succinate <-> ADP + phosphate + Succinyl-CoA | cytosol | 6.2.1.5 | 1182737.3.1416_21.peg or 1182737.3.1417_20.peg | -
succinyl-CoA:enzyme N6-(dihydrolipoyl)lysine S-succinyltransferase, irreversible | dihydrolipoamide + Succinyl-CoA -> S-Succinyldihydrolipoamide + CoA | cytosol | - | 1182737.3.1414_11.peg or 1182737.3.1415_12.peg or 1182737.3.712_13.peg | -
Fumarase | Fumarate + H2O <-> L-malate | cytosol | 4.2.1.2 | 1182737.3.1421_37.peg or 1182737.3.239_35.peg or 1182737.3.2419_36.peg or 1182737.3.2420_34.peg or 1182737.3.257_36.peg | -
(S)-Malate:FAD oxidoreductase, irreversible | FAD + L-malate -> FADH2 + Oxaloacetate | cytosol | - | WP_000758076.1 or A31O_RS09755 | -
Malate dehydrogenase (ubiquinone 8 as acceptor) | L-malate + Ubiquinone-8 -> Oxaloacetate + Ubiquinol-8 | cytosol | 1.1.5.4 | 1182737.3.3177_40.peg | -
malic enzyme (NAD) | L-malate + NAD+ -> CO2 + NADH + Pyruvate | cytosol | 1.1.1.38 | WP_000433464.1 or A31O_RS14220 | -
Citrate Lyase | Citrate -> Acetate + Oxaloacetate | cytosol | 4.1.3.6 | A31O_RS18630 or A31O_RS18635 or A31O_RS18625 | -
succinate dehyrdogenase | FADH2 + Ubiquinone-8 <-> FAD + Ubiquinol-8 | cytosol | 1.3.99.1 | ((A31O_RS18150 or A31O_RS23440) and (A31O_RS23435 or WP_000775539.1 or A31O_RS18155)) or A31O_RS18165 or A31O_RS18160 | -

Genes: 1182737.3.1414_11.peg, 1182737.3.1415_12.peg, 1182737.3.712_13.peg, A31O_RS21450, A31O_RS14955, A31O_RS18630, A31O_RS18635, A31O_RS18625, 1182737.3.271_26.peg, 1182737.3.272_24.peg, 1182737.3.1421_37.peg, 1182737.3.239_35.peg, 1182737.3.2419_36.peg, 1182737.3.2420_34.peg, 1182737.3.257_36.peg, 1182737.3.1839_7.peg, 1182737.3.1902_7.peg, 1182737.3.123_41.peg, WP_000758076.1, A31O_RS09755, 1182737.3.1496_38.peg, 1182737.3.4071_38.peg, 1182737.3.4290_38.peg, 1182737.3.3177_40.peg, WP_000433464.1, A31O_RS14220, WP_000050153.1, A31O_RS02470, 1182737.3.1408.peg, A31O_RS03870, A31O_RS18150, A31O_RS23440, A31O_RS23435, WP_000775539.1, A31O_RS18155, A31O_RS18165, A31O_RS18160, 1182737.3.1410_29.peg, 1182737.3.1411_33.peg, 1182737.3.1416_21.peg, 1182737.3.1417_20.peg